# Cardiolipin Biosynthesis CL(18:2(9Z,12Z)/18:2(9Z,12Z)/16:1(9Z)/16:0) (SMP0295448, PW301091)

Organism: Mus musculus
Category: Metabolite Pathway / Metabolic
Propagated by homology from PW219326

## Description
Cardiolipin (CL) is an important component of the inner mitochondrial membrane where it constitutes about 20% of the total lipid composition. It is essential for the optimal function of numerous enzymes that are involved in mitochondrial energy metabolism (Wikipedia). Cardiolipin biosynthesis occurs mainly in the mitochondria, but there also exists an alternative synthesis route for CDP-diacylglycerol that takes place in the endoplasmic reticulum. This second route may supplement this pathway. All membrane-localized enzymes are coloured dark green in the image. First, dihydroxyacetone phosphate (or glycerone phosphate) from glycolysis is used by the cytosolic enzyme glycerol-3-phosphate dehydrogenase [NAD(+)] to synthesize sn-glycerol 3-phosphate. Second, the mitochondrial outer membrane enzyme glycerol-3-phosphate acyltransferase esterifies an acyl-group to the sn-1 position of sn-glycerol 3-phosphate to form 1-acyl-sn-glycerol 3-phosphate (lysophosphatidic acid or LPA). Third, the enzyme 1-acyl-sn-glycerol-3-phosphate acyltransferase converts LPA into phosphatidic acid (PA or 1,2-diacyl-sn-glycerol 3-phosphate) by esterifying an acyl-group to the sn-2 position of the glycerol backbone. PA is then transferred to the inner mitochondrial membrane to continue cardiolipin synthesis. Fourth, magnesium-dependent phosphatidate cytidylyltransferase catalyzes the conversion of PA into CDP-diacylglycerol. Fifth, CDP-diacylglycerol--glycerol-3-phosphate 3-phosphatidyltransferase synthesizes phosphatidylglycerophosphate (PGP). Sixth, phosphatidylglycerophosphatase and protein-tyrosine phosphatase dephosphorylates PGP to form phosphatidylglycerol (PG). Last, cardiolipin synthase catalyzes the synthesis of cardiolipin by transferring a phosphatidyl group from a second CDP-diacylglycerol to PG. It requires a divalent metal cation cofactor.

## Proteins
Glycerol-3-phosphate dehydrogenase [NAD(+)], cytoplasmic (Gpd1, P13707); Glycerol-3-phosphate dehydrogenase [NAD(+)], cytoplasmic (Gpd1, Q5DTS5); 1-Acyl-sn-glycerol-3-phosphate acyltransferase epsilon (Agpat5, Q9D1E8); 1-acyl-sn-glycerol-3-phosphate acyltransferase epsilon (Agpat5, Q8CGN6); Phosphatidate cytidylyltransferase 2 (Cds2, Q99L43); Phosphatidate cytidylyltransferase 2 (Cds2, Q6NSU1); CDP-diacylglycerol--glycerol-3-phosphate 3-phosphatidyltransferase, mitochondrial (Pgs1, Q8BHF7); CDP-diacylglycerol--glycerol-3-phosphate 3-phosphatidyltransferase, mitochondrial (Pgs1, Q8R4R7); Phosphatidylglycerophosphatase and protein-tyrosine phosphatase 1 (Ptpmt1, Q66GT5); Phosphatidylglycerophosphatase and protein-tyrosine phosphatase 1 (Ptpmt1, Q9D622); Glycerol-3-phosphate acyltransferase; Cardiolipin synthase

## Genes in the diagram
Gpam, Crls1

## Metabolites
CDP-DG(16:1(9Z)/16:0); CDP-DG(18:2(9Z,12Z)/18:2(9Z,12Z)); Coenzyme A; Cytidine monophosphate; Cytidine triphosphate; Dihydroxyacetone phosphate; Glycerol 3-phosphate; Hydrogen Ion; Linoleoyl-CoA; LysoPA(18:2(9Z,12Z)/0:0); NAD; NADH; PA(18:2(9Z,12Z)/18:2(9Z,12Z)); PG(16:0/16:0); PGP(18:2(9Z,12Z)/18:2(9Z,12Z)); Phosphate; Pyrophosphate; Water

## Reactions among these elements
1. Dihydroxyacetone phosphate + NADH => Glycerol 3-phosphate + NAD; enzyme: Glycerol-3-phosphate dehydrogenase [NAD(+)], cytoplasmic (Gpd1)
2. Linoleoyl-CoA + Glycerol 3-phosphate => Coenzyme A + LysoPA(18:2(9Z,12Z)/0:0); enzyme: Glycerol-3-phosphate acyltransferase (Gpam), glycerol-3-phosphate acyltransferase
3. LysoPA(18:2(9Z,12Z)/0:0) + Linoleoyl-CoA => PA(18:2(9Z,12Z)/18:2(9Z,12Z)) + Coenzyme A; enzyme: 1-Acyl-sn-glycerol-3-phosphate acyltransferase epsilon (Agpat5)
4. Cytidine triphosphate + PA(18:2(9Z,12Z)/18:2(9Z,12Z)) => Pyrophosphate + CDP-DG(18:2(9Z,12Z)/18:2(9Z,12Z)); enzyme: Phosphatidate cytidylyltransferase 2 (Cds2)
5. CDP-DG(18:2(9Z,12Z)/18:2(9Z,12Z)) + Glycerol 3-phosphate => PGP(18:2(9Z,12Z)/18:2(9Z,12Z)) + Cytidine monophosphate; enzyme: CDP-diacylglycerol--glycerol-3-phosphate 3-phosphatidyltransferase, mitochondrial (Pgs1)

## References
PMID 3027100, PMID 3755721, PMID 3015943, PMID 1721057, PMID 16682971, PMID 16141072